# Glycerophospholipid metabolism - Neisseria meningitidis M01-240149 (serogroup B)
KEGG pathway nmm00564
Organism: Neisseria meningitidis M01-240149 (serogroup B) (Prokaryotes > Bacteria > Betaproteobacteria > Neisseria)
Derived from the reference map by orthology, which does not show that the pathway is active here.
Class: Metabolism > Lipid metabolism

Phosphatidylethanolamine (PE) biosynthesis, PA => PS => PE (module M00093, complete in this genome)
1) Phosphatidate => CDP-diacylglycerol. CTP + Phosphatidate <=> Diphosphate + CDP-diacylglycerol (R01799, EC 2.7.7.41). Catalysed by phosphatidate cytidylyltransferase: NMBM01240149_1900.
2) CDP-diacylglycerol => Phosphatidylserine. CDP-diacylglycerol + L-Serine <=> CMP + Phosphatidylserine (R01800, EC 2.7.8.8). Catalysed by CDP-diacylglycerol---serine O-phosphatidyltransferase: pssA (NMBM01240149_0836).
3) Phosphatidylserine => Phosphatidylethanolamine. Phosphatidylserine <=> Phosphatidylethanolamine + CO2 (R02055, EC 4.1.1.65). Catalysed by phosphatidylserine decarboxylase: NMBM01240149_1124.

Further reactions
* 1,2-Diacyl-sn-glycerol => Phosphatidate. ATP + 1,2-Diacyl-sn-glycerol <=> ADP + Phosphatidate (R02240, EC 2.7.1.107). Catalysed by diacylglycerol kinase (ATP): NMBM01240149_0623.
* Phosphatidylcholine => 1-Acyl-sn-glycero-3-phosphocholine. Phosphatidylcholine + H2O <=> 1-Acyl-sn-glycero-3-phosphocholine + Fatty acid (R01315, EC 3.1.1.4). Catalysed by phospholipase A1/A2: NMBM01240149_1626.
* Phosphatidylcholine => 2-Acyl-sn-glycero-3-phosphocholine. Phosphatidylcholine + H2O <=> 2-Acyl-sn-glycero-3-phosphocholine + Fatty acid (R01316, EC 3.1.1.32). Catalysed by phospholipase A1/A2: NMBM01240149_1626.
* sn-Glycerol 3-phosphate <=> Glycerone phosphate. sn-Glycerol 3-phosphate + NAD+ <=> Glycerone phosphate + NADH + H+ (R00842, EC 1.1.1.94). Catalysed by glycerol-3-phosphate dehydrogenase (NAD(P)+): NMBM01240149_0121.
* 1-Acyl-sn-glycerol 3-phosphate => Phosphatidate. Phosphatidate + CoA <=> 1-Acyl-sn-glycerol 3-phosphate + Acyl-CoA (R02241, EC 2.3.1.51). Catalysed by 1-acyl-sn-glycerol-3-phosphate acyltransferase: NMBM01240149_0149, NMBM01240149_0859.
* sn-Glycerol 3-phosphate <=> Glycerone phosphate. sn-Glycerol 3-phosphate + NADP+ <=> Glycerone phosphate + NADPH + H+ (R00844, EC 1.1.1.94). Catalysed by glycerol-3-phosphate dehydrogenase (NAD(P)+): NMBM01240149_0121.
* sn-Glycerol 3-phosphate => 1-Acyl-sn-glycerol 3-phosphate. Acyl phosphate + sn-Glycerol 3-phosphate <=> 1-Acyl-sn-glycerol 3-phosphate + Orthophosphate (R12241, EC 2.3.1.275). Catalysed by acyl phosphate:glycerol-3-phosphate acyltransferase: NMBM01240149_1054.
* Phosphatidylserine => 2-Acyl-sn-glycero-3-phosphoserine. Phosphatidylserine + H2O <=> 2-Acyl-sn-glycero-3-phosphoserine + Fatty acid (R04034, EC 3.1.1.32). Catalysed by phospholipase A1/A2: NMBM01240149_1626.
* Phosphatidylethanolamine => 1-Acyl-sn-glycero-3-phosphoethanolamine. Phosphatidylethanolamine + H2O <=> 1-Acyl-sn-glycero-3-phosphoethanolamine + Fatty acid (R02053, EC 3.1.1.4). Catalysed by phospholipase A1/A2: NMBM01240149_1626.
* Phosphatidylethanolamine => 2-Acyl-sn-glycero-3-phosphoethanolamine. Phosphatidylethanolamine + H2O <=> 2-Acyl-sn-glycero-3-phosphoethanolamine + Fatty acid (R02054, EC 3.1.1.32). Catalysed by phospholipase A1/A2: NMBM01240149_1626.
* CDP-diacylglycerol => Phosphatidylglycerophosphate. CDP-diacylglycerol + sn-Glycerol 3-phosphate <=> CMP + Phosphatidylglycerophosphate (R01801, EC 2.7.8.5). Catalysed by CDP-diacylglycerol---glycerol-3-phosphate 3-phosphatidyltransferase: pgsA (NMBM01240149_0587).
* Phosphatidylglycerophosphate => Phosphatidylglycerol. Phosphatidylglycerophosphate + H2O <=> Phosphatidylglycerol + Orthophosphate (R02029, EC 3.1.3.27). Catalysed by phosphatidylglycerophosphatase A: NMBM01240149_1701.
* Phosphatidylglycerol => Cardiolipin. Phosphatidylglycerol + Phosphatidylethanolamine <=> Cardiolipin + Ethanolamine (R11062, EC 2.7.8.-). Catalysed by cardiolipin synthase C: NMBM01240149_0732.

Modules complete in this genome
* Phosphatidylethanolamine (PE) biosynthesis, PA => PS => PE (M00093)
